A KEGG organism pathway
Organism: Cyclopterus lumpus (lumpfish) (Eukaryotes > Animals > Fishes > other Teleostei)
Genes are placed on KEGG's reference pathway by orthology. The organism may not use every step.

[Reaction sequence 1]
1. Oxaloacetate + Acetyl-CoA => Citrate. Citrate + CoA <=> Acetyl-CoA + H2O + Oxaloacetate (R00351, EC 2.3.3.1). Catalysed by citrate synthase: cs (117733238).
2. Citrate => Isocitrate. Citrate <=> cis-Aconitate + H2O (R01325, EC 4.2.1.3). Catalysed by aconitate hydratase: 117734763, aco1 (117747433), aco2 (117748871). Then: Isocitrate <=> cis-Aconitate + H2O (R01900, EC 4.2.1.3). Catalysed by aconitate hydratase: 117734763, aco1, aco2. Alternatively: Citrate <=> Isocitrate (R01324, EC 4.2.1.3). Catalysed by aconitate hydratase: 117734763, aco1, aco2.
3. Isocitrate => 2-Oxoglutarate. Isocitrate + NADP+ <=> Oxalosuccinate + NADPH + H+ (R01899, EC 1.1.1.42). Catalysed by isocitrate dehydrogenase: idh2 (117732242), 117748624, idh1 (117750665). Then: Oxalosuccinate <=> 2-Oxoglutarate + CO2 (R00268, EC 1.1.1.42). Catalysed by isocitrate dehydrogenase: idh2, 117748624, idh1. Alternatively: Isocitrate + NADP+ <=> 2-Oxoglutarate + CO2 + NADPH + H+ (R00267, EC 1.1.1.42). Catalysed by isocitrate dehydrogenase: idh2, 117748624, idh1. Alternatively: Isocitrate + NAD+ <=> 2-Oxoglutarate + CO2 + NADH + H+ (R00709, EC 1.1.1.41). Catalysed by isocitrate dehydrogenase (NAD+): 117728048, idh3b (117730718), idh3a (117732212), 117733215, idh3g (117733339).

[Further reactions]
* 3-Methyl-2-oxobutanoic acid <=> L-Valine. L-Valine + 2-Oxoglutarate <=> 3-Methyl-2-oxobutanoic acid + L-Glutamate (R01214, EC 2.6.1.42). Catalysed by branched-chain amino acid aminotransferase: bcat1 (117725948), bcat2 (117735257).
* (S)-3-Methyl-2-oxopentanoic acid <=> L-Isoleucine. L-Isoleucine + 2-Oxoglutarate <=> (S)-3-Methyl-2-oxopentanoic acid + L-Glutamate (R02199, EC 2.6.1.42). Catalysed by branched-chain amino acid aminotransferase: bcat1, bcat2.
* L-Glutamate => N-Acetyl-L-glutamate. Acetyl-CoA + L-Glutamate <=> CoA + N-Acetyl-L-glutamate (R00259, EC 2.3.1.1). Catalysed by N-acetylglutamate synthase: nags (117735229).
* N-Acetylornithine => L-Ornithine. N-Acetylornithine + H2O <=> Acetate + L-Ornithine (R00669, EC 3.5.1.14). Catalysed by aminoacylase: 117731034.
* 2-Oxoglutarate <=> L-Glutamate. L-Alanine + 2-Oxoglutarate <=> Pyruvate + L-Glutamate (R00258, EC 2.6.1.2). Catalysed by alanine transaminase: gpt2 (117728744), 117729563, gpt2l (117746005), 117746874, si:ch211-217a12.1 (117749958).
* Links 2-Oxoglutarate + L-Phenylalanine and L-Glutamate + Phenylpyruvate. L-Phenylalanine + 2-Oxoglutarate <=> Phenylpyruvate + L-Glutamate (R00694, EC 2.6.1.1). Catalysed by aspartate aminotransferase, cytoplasmic: 117732973, got1l1 (117735913), got1 (117744435); aspartate aminotransferase, mitochondrial: 117726624.
* Links 2-Oxoglutarate + L-Tyrosine and L-Glutamate + 3-(4-Hydroxyphenyl)pyruvate. L-Tyrosine + 2-Oxoglutarate <=> 3-(4-Hydroxyphenyl)pyruvate + L-Glutamate (R00734, EC 2.6.1.1). Catalysed by aspartate aminotransferase, cytoplasmic: 117732973, got1l1, got1; aspartate aminotransferase, mitochondrial: 117726624.
* 2-Oxoglutarate => Succinyl-CoA. 2-Oxoglutarate + CoA + NAD+ <=> Succinyl-CoA + CO2 + NADH + H+ (R08549, EC 1.2.1.105). Catalysed by 2-oxoglutarate dehydrogenase E1 component: ogdha (117736019), ogdhb (117740706), ogdhl (117743934); dihydrolipoyl dehydrogenase: dldh (117732613); 2-oxoglutarate dehydrogenase E2 component (dihydrolipoamide succinyltransferase): 117727542, dlst (117751484).
* 2-Oxoadipate => Glutaryl-CoA. 2-Oxoadipate + CoA + NAD+ <=> Glutaryl-CoA + CO2 + NADH + H+ (R01933, EC 1.2.1.-). Catalysed by dihydrolipoyl dehydrogenase: dldh; 2-oxoglutarate dehydrogenase E2 component (dihydrolipoamide succinyltransferase): 117727542, dlst; 2-oxoadipate dehydrogenase E1 component: dhtkd1 (117732179).
* 2-Oxoadipate <=> L-2-Aminoadipate. L-2-Aminoadipate + 2-Oxoglutarate <=> 2-Oxoadipate + L-Glutamate (R01939, EC 2.6.1.39). Catalysed by kynurenine/2-aminoadipate aminotransferase: aadat (117747718).
* Pyruvate => Acetyl-CoA. Pyruvate + CoA + NAD+ <=> Acetyl-CoA + CO2 + NADH + H+ (R00209, EC 1.2.1.104). Catalysed by pyruvate dehydrogenase E1 component subunit alpha: pdha1a (117742804), pdha1b (117749751); pyruvate dehydrogenase E1 component subunit beta: pdhb (117731373); dihydrolipoyl dehydrogenase: dldh; pyruvate dehydrogenase E2 component (dihydrolipoyllysine-residue acetyltransferase): dlat (117742936).
* 3-Methyl-2-oxobutanoic acid => 2-Methylpropanoyl-CoA. 3-Methyl-2-oxobutanoic acid + CoA + NAD+ <=> 2-Methylpropanoyl-CoA + CO2 + NADH + H+ (R01210, EC 1.2.1.25). Catalysed by 2-oxoisovalerate dehydrogenase E1 component subunit alpha: bckdha (117741328); 2-oxoisovalerate dehydrogenase E1 component subunit beta: bckdhb (117728027); dihydrolipoyl dehydrogenase: dldh; 2-oxoisovalerate dehydrogenase E2 component (dihydrolipoyl transacylase): dbt (117729824).
* 2-Oxobutanoate <=> (S)-2-Aminobutanoate. (S)-2-Aminobutanoate + 2-Oxoglutarate <=> 2-Oxobutanoate + L-Glutamate (R10991, EC 2.6.1.42). Catalysed by branched-chain amino acid aminotransferase: bcat1, bcat2.
* 2-Oxobutanoate <=> (S)-2-Aminobutanoate. L-Alanine + 2-Oxobutanoate <=> Pyruvate + (S)-2-Aminobutanoate (R10992, EC 2.6.1.44). Catalysed by alanine-glyoxylate transaminase / (R)-3-amino-2-methylpropionate-pyruvate transaminase: agxt2 (117740433).
* (S)-3-Methyl-2-oxopentanoic acid => (S)-2-Methylbutanoyl-CoA. (S)-3-Methyl-2-oxopentanoic acid + CoA + NAD+ <=> (S)-2-Methylbutanoyl-CoA + CO2 + NADH + H+ (R03171, EC 1.2.1.25). Catalysed by 2-oxoisovalerate dehydrogenase E1 component subunit alpha: bckdha; 2-oxoisovalerate dehydrogenase E1 component subunit beta: bckdhb; dihydrolipoyl dehydrogenase: dldh; 2-oxoisovalerate dehydrogenase E2 component (dihydrolipoyl transacylase): dbt.
* Oxaloacetate <=> L-Aspartate. L-Aspartate + 2-Oxoglutarate <=> Oxaloacetate + L-Glutamate (R00355, EC 2.6.1.1). Catalysed by aspartate aminotransferase, cytoplasmic: 117732973, got1l1, got1; aspartate aminotransferase, mitochondrial: 117726624.
* 4-Methyl-2-oxopentanoate <=> L-Leucine. L-Leucine + 2-Oxoglutarate <=> 4-Methyl-2-oxopentanoate + L-Glutamate (R01090, EC 2.6.1.42). Catalysed by branched-chain amino acid aminotransferase: bcat1, bcat2.
* 4-Methyl-2-oxopentanoate => 3-Methylbutanoyl-CoA. 4-Methyl-2-oxopentanoate + CoA + NAD+ <=> 3-Methylbutanoyl-CoA + CO2 + NADH + H+ (R01651, EC 1.2.1.25). Catalysed by 2-oxoisovalerate dehydrogenase E1 component subunit alpha: bckdha; 2-oxoisovalerate dehydrogenase E1 component subunit beta: bckdhb; dihydrolipoyl dehydrogenase: dldh; 2-oxoisovalerate dehydrogenase E2 component (dihydrolipoyl transacylase): dbt.
* L-Alanine <=> Pyruvate. L-Alanine + Glyoxylate <=> Pyruvate + Glycine (R00369, EC 2.6.1.44). Catalysed by alanine-glyoxylate transaminase / (R)-3-amino-2-methylpropionate-pyruvate transaminase: agxt2; alanine-glyoxylate transaminase / serine-glyoxylate transaminase / serine-pyruvate transaminase: agxta (117729830), agxtb (117746912).
* Links 2-Oxo-5-methylthiopentanoic acid and Homomethionine. 2-Oxo-5-methylthiopentanoic acid + L-Amino acid <=> Homomethionine + 2-Oxo acid (R08622, EC 2.6.1.-). Catalysed by branched-chain amino acid aminotransferase: bcat1, bcat2.
* Links 2-Oxo-6-methylthiohexanoic acid and Dihomomethionine. 2-Oxo-6-methylthiohexanoic acid + L-Amino acid <=> Dihomomethionine + 2-Oxo acid (R08626, EC 2.6.1.-). Catalysed by branched-chain amino acid aminotransferase: bcat1, bcat2.

Name of this pathway: 2-Oxocarboxylic acid metabolism - Cyclopterus lumpus (lumpfish)
KEGG pathway clum01210
Class: Pathway map

2-Oxocarboxylic acids, also called 2-oxo acids and alpha-keto acids, are the most elementary set of metabolites that includes pyruvate (2-oxopropanoate), 2-oxobutanoate, oxaloacetate (2-oxosuccinate) and 2-oxoglutarate. This diagram illustrates the architecture of chain extension and modification reaction modules for 2-oxocarboxylic acids. The chain extension module RM001 is a tricarboxylic pathway where acetyl-CoA derived carbon is used to extend the chain length by one. The chain modification modules RM002 (including RM032) and RM033, together with a reductive amination step (RC00006 or RC00036), generate basic and branched-chain amino acids, respectively. The modification module RM030 is used in the biosynthesis of glucosinolates, a class of plant secondary metabolites, for conversion to oxime followed by addition of thio-glucose moiety. Furthermore, the chain extension from 2-oxoadipate to 2-oxosuberate is followed by coenzyme B biosynthesis in methonogenic archaea.

[Modules complete in this genome]
* Lysine degradation, lysine => saccharopine => acetoacetyl-CoA (M00032)
* Citrate cycle, first carbon oxidation, oxaloacetate => 2-oxoglutarate (M00010)
* Pyruvate oxidation, pyruvate => acetyl-CoA (M00307)

[Related pathways]
* Citrate cycle (TCA cycle); Arginine biosynthesis; Alanine, aspartate and glutamate metabolism; Glycine, serine and threonine metabolism; Cysteine and methionine metabolism; Valine, leucine and isoleucine biosynthesis; Lysine degradation; Pyruvate metabolism; Propanoate metabolism
